Pathway: Metabolic pathways - Alternaria dauci (part 6 of 10)
KEGG pathway adac01100
Organism: Alternaria dauci (Eukaryotes > Fungi > Ascomycetes > Dothideomycetes)
Genes are placed on KEGG's reference pathway by orthology. The organism may not use every step.

Further reactions:
- D-Glucuronate <=> L-Gulonate. L-Gulonate + NADP+ <=> D-Glucuronate + NADPH + H+ (R01481, EC 1.1.1.2). Catalysed by alcohol dehydrogenase (NADP+): ACET3X_005207 (96085529), ACET3X_006999 (96087321), ACET3X_007063 (96087385), ACET3X_009120 (96089442), ACET3X_009593 (96089915).
- L-Xylulose <=> Xylitol. Xylitol + NADP+ <=> L-Xylulose + NADPH + H+ (R01904, EC 1.1.1.10). Catalysed by L-xylulose reductase: ACET3X_001903 (96082225), ACET3X_003766 (96084088), ACET3X_009199 (96089521).
- Xylitol <=> D-Xylulose. Xylitol + NAD+ <=> D-Xylulose + NADH + H+ (R01896, EC 1.1.1.14, 1.1.1.9). Catalysed by L-iditol 2-dehydrogenase: ACET3X_004853 (96085175), ACET3X_008903 (96089225); D-xylulose reductase: ACET3X_006727 (96087049), ACET3X_007164 (96087486).
- D-Xylulose <=> D-Xylulose 5-phosphate. ATP + D-Xylulose <=> ADP + D-Xylulose 5-phosphate (R01639, EC 2.7.1.17). Catalysed by xylulokinase: ACET3X_005535 (96085857).
- 5-Carboxy-2-pentenoyl-CoA <=> (3S)-3-Hydroxyadipyl-CoA. 5-Carboxy-2-pentenoyl-CoA + H2O <=> (3S)-3-Hydroxyadipyl-CoA (R06942, EC 4.2.1.17). Catalysed by enoyl-CoA hydratase: ACET3X_000060.
- (3S)-3-Hydroxyadipyl-CoA <=> 3-Oxoadipyl-CoA. (3S)-3-Hydroxyadipyl-CoA + NAD+ <=> 3-Oxoadipyl-CoA + NADH + H+ (R06941, EC 1.1.1.157). Catalysed by 3-hydroxybutyryl-CoA dehydrogenase: ACET3X_000081 (96080403).
- 3,4-Dihydroxy-L-phenylalanine <=> 4,5-seco-Dopa. 3,4-Dihydroxy-L-phenylalanine + Oxygen <=> 4,5-seco-Dopa (R08836, EC 1.13.11.-). Catalysed by 4,5-DOPA dioxygenase extradiol: ACET3X_000235 (96080557).
- 2-Methylcitrate <=> (Z)-But-2-ene-1,2,3-tricarboxylate. 2-Methylcitrate <=> (Z)-But-2-ene-1,2,3-tricarboxylate + H2O (R04424, EC 4.2.1.79). Catalysed by 2-methylcitrate dehydratase: ACET3X_009327 (96089649).
- (2S,3R)-3-Hydroxybutane-1,2,3-tricarboxylate <=> Succinate. (2S,3R)-3-Hydroxybutane-1,2,3-tricarboxylate <=> Pyruvate + Succinate (R00409, EC 4.1.3.30). Catalysed by isocitrate/methylisocitrate lyase: ACET3X_003433, ACET3X_009106, ACET3X_009381.
- D-Fructose 6-phosphate <=> D-Mannose 6-phosphate. D-Mannose 6-phosphate <=> D-Fructose 6-phosphate (R00772, EC 5.3.1.8). Catalysed by mannose-6-phosphate isomerase: ACET3X_002392 (96082714), ACET3X_008914 (96089236).
- Oxaloacetate <=> L-Aspartate. L-Aspartate + 2-Oxoglutarate <=> Oxaloacetate + L-Glutamate (R00355, EC 2.6.1.1). Catalysed by aspartate aminotransferase, cytoplasmic: ACET3X_000993; aspartate aminotransferase, mitochondrial: ACET3X_008917.
- Pyruvate <=> L-Alanine. L-Alanine + 2-Oxoglutarate <=> Pyruvate + L-Glutamate (R00258, EC 2.6.1.2). Catalysed by alanine transaminase: ACET3X_003532 (96083854).
- Glycine <=> 5-Aminolevulinate. Succinyl-CoA + Glycine <=> 5-Aminolevulinate + CoA + CO2 (R00830, EC 2.3.1.37). Catalysed by 5-aminolevulinate synthase: ACET3X_008455 (96088777).
- N-Acetyl-L-citrulline <=> L-Citrulline. N-Acetyl-L-citrulline + H2O <=> Acetate + L-Citrulline (R09107, EC 3.5.1.16). Catalysed by acetylornithine deacetylase: ACET3X_000263, ACET3X_008141.
- Acetate <=> Acetyl phosphate. ATP + Acetate <=> ADP + Acetyl phosphate (R00315, EC 2.7.2.1). Catalysed by acetate kinase: ACET3X_005193 (96085515).
- Acetate <=> Acetyl-CoA. ATP + Acetate + CoA <=> AMP + Diphosphate + Acetyl-CoA (R00235, EC 6.2.1.1). Catalysed by acetyl-CoA synthetase: ACET3X_009052 (96089374).
- L-Gulonate <=> L-Gulono-1,4-lactone. L-Gulono-1,4-lactone + H2O <=> L-Gulonate (R02933, EC 3.1.1.17). Catalysed by gluconolactonase: ACET3X_003001 (96083323), ACET3X_003630 (96083952).
- 2-Oxo-3-hydroxy-4-phosphobutanoate <=> O-Phospho-4-hydroxy-L-threonine. O-Phospho-4-hydroxy-L-threonine + 2-Oxoglutarate <=> 2-Oxo-3-hydroxy-4-phosphobutanoate + L-Glutamate (R05085, EC 2.6.1.52). Catalysed by phosphoserine aminotransferase: ACET3X_006046.
- Pyridoxine phosphate <=> Pyridoxal phosphate. Pyridoxine phosphate + Oxygen <=> Hydrogen peroxide + Pyridoxal phosphate (R00278, EC 1.4.3.5). Catalysed by pyridoxamine 5'-phosphate oxidase: ACET3X_002801 (96083123), ACET3X_003032 (96083354).
- D-Galactonate <=> 2-Dehydro-3-deoxy-D-galactonate. D-Galactonate <=> 2-Dehydro-3-deoxy-D-galactonate + H2O (R03033, EC 4.2.1.6). Catalysed by galactonate dehydratase: ACET3X_003374 (96083696).
- L-Tryptophan <=> Tryptamine. L-Tryptophan <=> Tryptamine + CO2 (R00685, EC 4.1.1.105, 4.1.1.28). Catalysed by aromatic-L-amino-acid/L-tryptophan decarboxylase: ACET3X_002907.
- 17alpha-Hydroxyprogesterone <=> 5alpha-Pregnan-17alpha-ol-3,20-dione. 5alpha-Pregnan-17alpha-ol-3,20-dione + NADP+ <=> 17alpha-Hydroxyprogesterone + NADPH + H+ (R13215, EC 1.3.1.22). Catalysed by 3-oxo-5-alpha-steroid 4-dehydrogenase 1: ACET3X_004020 (96084342).
- 2-trans,6-trans-Farnesal <=> Farnesoic acid. 2-trans,6-trans-Farnesal + NAD+ + H2O <=> Farnesoic acid + NADH + H+ (R08146, EC 1.2.1.3). Catalysed by aldehyde dehydrogenase (NAD+): ACET3X_002223, ACET3X_003665, ACET3X_005047, ACET3X_008377, ACET3X_008817, ACET3X_009888.
- 5,6-Dihydrouracil <=> 3-Ureidopropionate. 5,6-Dihydrouracil + H2O <=> 3-Ureidopropionate (R02269, EC 3.5.2.2). Catalysed by dihydropyrimidinase: ACET3X_005680 (96086002).
- (R)-5,6-Dihydrothymine <=> (R)-3-Ureidoisobutyrate. (R)-5,6-Dihydrothymine + H2O <=> (R)-3-Ureidoisobutyrate (R03055, EC 3.5.2.2). Catalysed by dihydropyrimidinase: ACET3X_005680.
- 8-Amino-7-oxononanoate <=> 7,8-Diaminononanoate. S-Adenosyl-L-methionine + 8-Amino-7-oxononanoate <=> S-Adenosyl-4-methylthio-2-oxobutanoate + 7,8-Diaminononanoate (R03231, EC 2.6.1.62). Catalysed by bifunctional dethiobiotin synthetase / spermidine---8-amino-7-oxononanoate transaminase: ACET3X_004133 (96084455).
- 7,8-Diaminononanoate <=> Dethiobiotin. ATP + 7,8-Diaminononanoate + CO2 <=> ADP + Orthophosphate + Dethiobiotin (R03182, EC 6.3.3.3). Catalysed by bifunctional dethiobiotin synthetase / spermidine---8-amino-7-oxononanoate transaminase: ACET3X_004133.
- Dethiobiotin <=> Biotin. Dethiobiotin + Sulfur donor + 2 S-Adenosyl-L-methionine + 2 e- + 2 H+ <=> Biotin + 2 L-Methionine + 2 5'-Deoxyadenosine (R01078, EC 2.8.1.6). Catalysed by biotin synthase: ACET3X_004134 (96084456).
- L-Threonine <=> 2-Oxobutanoate. L-Threonine <=> 2-Oxobutanoate + Ammonia (R00996, EC 4.3.1.19). Catalysed by threonine dehydratase: ACET3X_004238, ACET3X_005396; L-serine/L-threonine ammonia-lyase: ACET3X_008090.
- (Gal)1 (GlcNAc)2 (S)1 <=> (Gal)1 (GlcNAc)1 (S)1. G13074 + H2O <=> G01391 + N-Acetyl-D-glucosamine (R07809, EC 3.2.1.52). Catalysed by hexosaminidase: ACET3X_000459 (96080781), ACET3X_002902 (96083224), ACET3X_003618 (96083940).
- (Gal)1 (GlcNAc)2 (S)2 <=> (Gal)1 (GlcNAc)1 (S)1. G13073 + H2O <=> G01391 + N-Acetyl-D-glucosamine 6-sulfate (R07810, EC 3.2.1.52). Catalysed by hexosaminidase: ACET3X_000459, ACET3X_002902, ACET3X_003618.
- L-Cystathionine <=> L-Cysteine. L-Cystathionine + H2O <=> L-Cysteine + Ammonia + 2-Oxobutanoate (R01001, EC 4.4.1.1). Catalysed by cystathionine gamma-lyase: ACET3X_006587 (96086909).
- L-Tyrosine <=> Tyramine. L-Tyrosine <=> Tyramine + CO2 (R00736, EC 4.1.1.28). Catalysed by aromatic-L-amino-acid/L-tryptophan decarboxylase: ACET3X_002907.
- Ammonia <=> L-Glutamine. ATP + L-Glutamate + Ammonia <=> ADP + Orthophosphate + L-Glutamine (R00253, EC 6.3.1.2). Catalysed by glutamine synthetase: ACET3X_007923 (96088245), ACET3X_009343 (96089665).
- Chorismate <=> Anthranilate. Chorismate + Ammonia <=> Anthranilate + Pyruvate + H2O (R00985, EC 4.1.3.27). Catalysed by anthranilate synthase component I: ACET3X_008834 (96089156); anthranilate synthase / indole-3-glycerol phosphate synthase / phosphoribosylanthranilate isomerase: ACET3X_002348 (96082670).
- Chorismate <=> Anthranilate. Chorismate + L-Glutamine <=> Anthranilate + Pyruvate + L-Glutamate (R00986, EC 4.1.3.27). Catalysed by anthranilate synthase component I: ACET3X_008834; anthranilate synthase / indole-3-glycerol phosphate synthase / phosphoribosylanthranilate isomerase: ACET3X_002348.
- N-(5-Phospho-D-ribosyl)anthranilate <=> 1-(2-Carboxyphenylamino)-1-deoxy-D-ribulose 5-phosphate (R03509, EC 5.3.1.24). Catalysed by anthranilate synthase / indole-3-glycerol phosphate synthase / phosphoribosylanthranilate isomerase: ACET3X_002348.
- 1-(2-Carboxyphenylamino)-1-deoxy-D-ribulose 5-phosphate <=> Indoleglycerol phosphate. 1-(2-Carboxyphenylamino)-1-deoxy-D-ribulose 5-phosphate <=> Indoleglycerol phosphate + CO2 + H2O (R03508, EC 4.1.1.48). Catalysed by anthranilate synthase / indole-3-glycerol phosphate synthase / phosphoribosylanthranilate isomerase: ACET3X_002348.
- (2R)-3-Sulfolactate <=> 3-Sulfopyruvate. (2R)-3-Sulfolactate + NAD+ <=> 3-Sulfopyruvate + NADH + H+ (R07136, EC 1.1.1.37). Catalysed by malate dehydrogenase: ACET3X_006194, ACET3X_008466.
- O-Phospho-L-homoserine <=> L-Threonine. O-Phospho-L-homoserine + H2O <=> L-Threonine + Orthophosphate (R01466, EC 4.2.3.1). Catalysed by threonine synthase: ACET3X_009725 (96090047).
- (GlcNAc)2 (Man)5 (Asn)1 => (GlcNAc)2 (Man)9 (Asn)1. GDP-D-mannose + G10694 <=> GDP + G01813 (R08599, EC 2.4.1.232). Catalysed by alpha 1,6-mannosyltransferase: ACET3X_007556 (96087878).
- Molybdopterin <=> Adenylated molybdopterin. ATP + Molybdopterin <=> Diphosphate + Adenylated molybdopterin (R09726, EC 2.7.7.75). Catalysed by gephyrin: ACET3X_002788 (96083110).
- Adenylated molybdopterin <=> Molybdoenzyme molybdenum cofactor. Adenylated molybdopterin + Molybdate <=> Molybdoenzyme molybdenum cofactor + AMP + H2O (R09735, EC 2.10.1.1). Catalysed by gephyrin: ACET3X_002788.
- 8-Amino-7-(carboxyamino)nonanoate <=> Dethiobiotin. 8-Amino-7-(carboxyamino)nonanoate + ATP <=> Dethiobiotin + ADP + Orthophosphate (R12934, EC 6.3.3.3). Catalysed by bifunctional dethiobiotin synthetase / spermidine---8-amino-7-oxononanoate transaminase: ACET3X_004133.
- Lycopene <=> gamma-Carotene (R05341, EC 5.5.1.19). Catalysed by 15-cis-phytoene synthase / lycopene beta-cyclase: ACET3X_005522.
- Testosterone <=> Dihydrotestosterone. Dihydrotestosterone + NADP+ <=> Testosterone + NADPH + H+ (R02497, EC 1.3.1.22). Catalysed by 3-oxo-5-alpha-steroid 4-dehydrogenase 1: ACET3X_004020; 3-oxo-5-alpha-steroid 4-dehydrogenase 3 / polyprenol reductase: ACET3X_004267 (96084589).
- 1D-myo-Inositol 3-phosphate <=> myo-Inositol. 1D-myo-Inositol 3-phosphate + H2O <=> myo-Inositol + Orthophosphate (R01187, EC 3.1.3.25). Catalysed by myo-inositol-1(or 4)-monophosphatase: ACET3X_001151 (96081473), ACET3X_002569 (96082891), ACET3X_007494 (96087816).
- 5-Hydroxy-L-tryptophan <=> Serotonin. 5-Hydroxy-L-tryptophan <=> Serotonin + CO2 (R02701, EC 4.1.1.28). Catalysed by aromatic-L-amino-acid/L-tryptophan decarboxylase: ACET3X_002907.
- (S)-Malate <=> Pyruvate + CO2. (S)-Malate + NADP+ <=> Pyruvate + CO2 + NADPH + H+ (R00216, EC 1.1.1.40). Catalysed by malate dehydrogenase (oxaloacetate-decarboxylating)(NADP+): ACET3X_007807 (96088129).
- D-erythro-3-Methylmalate <=> 2-Oxobutanoate. 2-Oxobutanoate + CO2 + NADH + H+ <=> D-erythro-3-Methylmalate + NAD+ (R00994, EC 1.1.1.85). Catalysed by 3-isopropylmalate dehydrogenase: ACET3X_000936.
- Catechol <=> cis,cis-Muconate. Catechol + Oxygen <=> cis,cis-Muconate (R00817, EC 1.13.11.1). Catalysed by catechol 1,2-dioxygenase: ACET3X_004453 (96084775), ACET3X_007732 (96088054).
- 2,5-Dioxopentanoate <=> 2-Oxoglutarate. 2,5-Dioxopentanoate + NADP+ + H2O <=> 2-Oxoglutarate + NADPH + H+ (R00264, EC 1.2.1.3). Catalysed by aldehyde dehydrogenase (NAD+): ACET3X_002223, ACET3X_003665, ACET3X_005047, ACET3X_008377, ACET3X_008817, ACET3X_009888.
- 5-(2-Hydroxyethyl)-4-methylthiazole <=> 4-Methyl-5-(2-phosphooxyethyl)thiazole. ATP + 5-(2-Hydroxyethyl)-4-methylthiazole <=> ADP + 4-Methyl-5-(2-phosphooxyethyl)thiazole (R04448, EC 2.7.1.50). Catalysed by thiamine-phosphate diphosphorylase / hydroxyethylthiazole kinase: ACET3X_005287.
- 4-Amino-5-hydroxymethyl-2-methylpyrimidine <=> 4-Amino-2-methyl-5-(phosphooxymethyl)pyrimidine. ATP + 4-Amino-5-hydroxymethyl-2-methylpyrimidine <=> ADP + 4-Amino-2-methyl-5-(phosphooxymethyl)pyrimidine (R03471, EC 2.7.1.49). Catalysed by hydroxymethylpyrimidine/phosphomethylpyrimidine kinase / thiaminase: ACET3X_000821.
- 4-Amino-5-hydroxymethyl-2-methylpyrimidine diphosphate + 4-Methyl-5-(2-phosphooxyethyl)thiazole <=> Thiamin monophosphate. 4-Amino-5-hydroxymethyl-2-methylpyrimidine diphosphate + 4-Methyl-5-(2-phosphooxyethyl)thiazole <=> Diphosphate + Thiamin monophosphate (R03223, EC 2.5.1.3). Catalysed by thiamine-phosphate diphosphorylase / hydroxyethylthiazole kinase: ACET3X_005287.
- gamma-Carotene <=> beta-Carotene (R03824, EC 5.5.1.19). Catalysed by 15-cis-phytoene synthase / lycopene beta-cyclase: ACET3X_005522.
- 1D-myo-Inositol 1,3,4,6-tetrakisphosphate <=> 1D-myo-Inositol 1,3,4,5,6-pentakisphosphate. ATP + 1D-myo-Inositol 1,3,4,6-tetrakisphosphate <=> ADP + 1D-myo-Inositol 1,3,4,5,6-pentakisphosphate (R03478, EC 2.7.1.140). Catalysed by inositol-polyphosphate multikinase: ACET3X_002681 (96083003).
- 1D-myo-Inositol 1,3,4,5,6-pentakisphosphate <=> Phytic acid. Phytic acid + ADP <=> 1D-myo-Inositol 1,3,4,5,6-pentakisphosphate + ATP (R05202, EC 2.7.1.158). Catalysed by inositol-pentakisphosphate 2-kinase: ACET3X_003652 (96083974).
- L-Arogenate <=> L-Phenylalanine. L-Arogenate <=> L-Phenylalanine + H2O + CO2 (R00691, EC 4.2.1.51, 4.2.1.91). Catalysed by cyclohexadienyl dehydratase: ACET3X_007411; prephenate dehydratase: ACET3X_008604.
- L-Glutamate 5-semialdehyde <=> L-Glutamate. L-Glutamate 5-semialdehyde + NADP+ + H2O <=> L-Glutamate + NADPH + H+ (R13148, EC 1.2.1.88). Catalysed by 1-pyrroline-5-carboxylate dehydrogenase: ACET3X_009309 (96089631), ACET3X_009740 (96090062).
- myo-Inositol <=> D-Glucuronate. myo-Inositol + Oxygen <=> D-Glucuronate + H2O (R01184, EC 1.13.99.1). Catalysed by inositol oxygenase: ACET3X_008900 (96089222).
- O-Acetyl-L-serine + Hydrogen sulfide <=> L-Cysteine. O-Acetyl-L-serine + Hydrogen sulfide <=> L-Cysteine + Acetate (R00897, EC 2.5.1.47). Catalysed by cysteine synthase: ACET3X_003113 (96083435), ACET3X_006905 (96087227); O-acetylhomoserine/O-acetylserine sulfhydrylase: ACET3X_006004 (96086326), ACET3X_006391 (96086713).
- N-Acylsphingosine <=> Glucosylceramide. UDP-glucose + N-Acylsphingosine <=> UDP + Glucosylceramide (R01497, EC 2.4.1.80). Catalysed by ceramide glucosyltransferase: ACET3X_003102 (96083424).
- Betaine aldehyde <=> Betaine. Betaine aldehyde + NAD+ + H2O <=> Betaine + NADH + 2 H+ (R02565, EC 1.2.1.8). Catalysed by betaine-aldehyde dehydrogenase: ACET3X_000006 (96080328).
- Betaine aldehyde <=> Betaine. Betaine aldehyde + NADP+ + H2O <=> Betaine + NADPH + 2 H+ (R02566, EC 1.2.1.8). Catalysed by betaine-aldehyde dehydrogenase: ACET3X_000006.
- UDP-alpha-D-galactose <=> UDP-alpha-D-galactofuranose (R00505, EC 5.4.99.9). Catalysed by UDP-galactopyranose mutase: ACET3X_003209 (96083531).
- Hexadecanoic acid <=> Palmitoyl-CoA. ATP + Hexadecanoic acid + CoA <=> AMP + Palmitoyl-CoA + Diphosphate (R01280, EC 6.2.1.3). Catalysed by long-chain-fatty-acid---CoA ligase: ACET3X_000848 (96081170), ACET3X_006005 (96086327).
- Ubiquinone + NADH + H+ => Ubiquinol + NAD+. Ubiquinone + NADH + H+ + 4 H+ <=> Ubiquinol + NAD+ + 4 H+ (R11945, EC 7.1.1.2). Catalysed by NADH dehydrogenase (ubiquinone) Fe-S protein 1: ACET3X_006088 (96086410); NADH dehydrogenase (ubiquinone) Fe-S protein 2: ACET3X_006624 (96086946); NADH dehydrogenase (ubiquinone) Fe-S protein 3: ACET3X_001814 (96082136); NADH dehydrogenase (ubiquinone) Fe-S protein 7: ACET3X_003996 (96084318); NADH dehydrogenase (ubiquinone) Fe-S protein 8: ACET3X_007360 (96087682); NADH dehydrogenase (ubiquinone) flavoprotein 1: ACET3X_001843 (96082165); NADH dehydrogenase (ubiquinone) flavoprotein 2: ACET3X_007680 (96088002).
- Ubiquinone + Succinate <=> Ubiquinol + Fumarate (R13223, EC 1.3.5.1). Catalysed by succinate dehydrogenase (ubiquinone) flavoprotein subunit: ACET3X_006740, ACET3X_009428; succinate dehydrogenase (ubiquinone) iron-sulfur subunit: ACET3X_008373.
- D-Ribose 5-phosphate <=> 5-Phospho-alpha-D-ribose 1-diphosphate. ATP + D-Ribose 5-phosphate <=> AMP + 5-Phospho-alpha-D-ribose 1-diphosphate (R01049, EC 2.7.6.1). Catalysed by ribose-phosphate pyrophosphokinase: ACET3X_005769 (96086091), ACET3X_009058 (96089380), ACET3X_009383 (96089705).
- (Glc)3 (GlcNAc)2 (Man)9 (PP-Dol)1 + Protein asparagine <=> Dolichyl diphosphate + (Glc)3 (GlcNAc)2 (Man)9 (Asn)1. Protein asparagine + G00008 <=> Dolichyl diphosphate + G00009 (R05976, EC 2.4.99.18). Catalysed by dolichyl-diphosphooligosaccharide---protein glycosyltransferase subunit 4: ACET3X_009913 (96090235); dolichyl-diphosphooligosaccharide---protein glycosyltransferase: ACET3X_006802 (96087124); dolichyl-diphosphooligosaccharide---protein glycosyltransferase subunit 1 (ribophorin I): ACET3X_007476 (96087798); dolichyl-diphosphooligosaccharide---protein glycosyltransferase subunit 2 (ribophorin II): ACET3X_005041 (96085363); dolichyl-diphosphooligosaccharide---protein glycosyltransferase subunit DAD1/OST2: ACET3X_006513 (96086835); dolichyl-diphosphooligosaccharide---protein glycosyltransferase subunit 3/6: ACET3X_007805 (96088127); dolichyl-diphosphooligosaccharide---protein glycosyltransferase subunit DDOST/WBP1: ACET3X_007327 (96087649).
- D-Ribose 5-phosphate + D-Glyceraldehyde 3-phosphate + L-Glutamine <=> Pyridoxal phosphate. D-Ribose 5-phosphate + D-Glyceraldehyde 3-phosphate + L-Glutamine <=> Pyridoxal phosphate + L-Glutamate + 3 H2O + Orthophosphate (R10089, EC 4.3.3.6). Catalysed by pyridoxal 5'-phosphate synthase pdxS subunit: ACET3X_008532 (96088854); pyridoxal 5'-phosphate synthase pdxT subunit: ACET3X_003240 (96083562).
- 2-Oxoadipate <=> Glutaryl-CoA. 2-Oxoadipate + CoA + NAD+ <=> Glutaryl-CoA + CO2 + NADH + H+ (R01933, EC 1.2.1.-). Catalysed by 2-oxoglutarate dehydrogenase E2 component (dihydrolipoamide succinyltransferase): ACET3X_000516.
- 3-Dehydroshikimate <=> 3,4-Dihydroxybenzoate. 3-Dehydroshikimate <=> 3,4-Dihydroxybenzoate + H2O (R01627, EC 4.2.1.118). Catalysed by 3-dehydroshikimate dehydratase: ACET3X_002566 (96082888).
- Malonyl-[acyl-carrier protein] + Hexadecanoyl-[acp] <=> 3-Oxostearoyl-[acp]. Hexadecanoyl-[acp] + Malonyl-[acyl-carrier protein] <=> 3-Oxostearoyl-[acp] + Acyl-carrier protein + CO2 (R07762, EC 2.3.1.179, 2.3.1.199). Catalysed by 3-oxoacyl-[acyl-carrier-protein] synthase II: ACET3X_005247; fatty acid elongase 3: ACET3X_003175 (96083497).
- 3-Oxostearoyl-[acp] <=> (3R)-3-Hydroxyoctadecanoyl-[acyl-carrier protein]. 3-Oxostearoyl-[acp] + NADPH + H+ <=> (3R)-3-Hydroxyoctadecanoyl-[acyl-carrier protein] + NADP+ (R07763, EC 1.1.1.100). Catalysed by 3-oxoacyl-[acyl-carrier protein] reductase: ACET3X_000506, ACET3X_002435, ACET3X_002630, ACET3X_006356.
- Octanoic acid <=> [Lipoyl-carrier protein E2]-N6-octanoyl-L-lysine. ATP + Octanoic acid + Lipoyl-carrier protein E2 <=> [Lipoyl-carrier protein E2]-N6-octanoyl-L-lysine + AMP + Diphosphate (R12429, EC 6.3.1.20). Catalysed by lipoate---protein ligase: ACET3X_003772 (96084094).
- Hexadecanoic acid <=> Palmitoyl-CoA. Palmitoyl-CoA + H2O <=> CoA + Hexadecanoic acid (R01274, EC 3.1.2.22). Catalysed by palmitoyl-protein thioesterase: ACET3X_005854 (96086176).
- Palmitoyl-CoA + Retinol <=> CoA + Retinyl palmitate (R02367, EC 2.3.1.76). Catalysed by diacylglycerol O-acyltransferase 1: ACET3X_005289.
- Retinol <=> Retinal. Retinol + NAD+ <=> Retinal + NADH + H+ (R02124, EC 1.1.1.1). Catalysed by S-(hydroxymethyl)glutathione dehydrogenase / alcohol dehydrogenase: ACET3X_002151 (96082473); alcohol dehydrogenase, propanol-preferring: ACET3X_002761 (96083083), ACET3X_002898 (96083220), ACET3X_005249 (96085571), ACET3X_006428 (96086750), ACET3X_009293 (96089615).
- Links Retinol and Retinyl ester. Acyl-CoA + Retinol <=> CoA + Retinyl ester (R02366, EC 2.3.1.76). Catalysed by diacylglycerol O-acyltransferase 1: ACET3X_005289.
- 11-cis-Retinol <=> 11-cis-Retinyl palmitate. Palmitoyl-CoA + 11-cis-Retinol <=> CoA + 11-cis-Retinyl palmitate (R08381, EC 2.3.1.76). Catalysed by diacylglycerol O-acyltransferase 1: ACET3X_005289.
- CoA <=> Acyl-carrier protein. CoA + Apo-[acyl-carrier protein] <=> Adenosine 3',5'-bisphosphate + Acyl-carrier protein (R01625, EC 2.7.8.-). Catalysed by 4'-phosphopantetheinyl transferase: ACET3X_003239 (96083561).
- Hexadecanoyl-[acp] <=> Palmitoyl-CoA. Hexadecanoyl-[acp] + CoA <=> Palmitoyl-CoA + Acyl-carrier protein (R10700, EC 2.3.1.86). Catalysed by fatty acid synthase subunit beta, fungi type: ACET3X_001133.
- Malonyl-CoA <=> Very-long-chain 3-oxoacyl-CoA. Very-long-chain acyl-CoA + Malonyl-CoA <=> Very-long-chain 3-oxoacyl-CoA + CO2 + CoA (R10825, EC 2.3.1.199). Catalysed by fatty acid elongase 3: ACET3X_003175.
- Acetoacetyl-CoA <=> Acetoacetate. Succinyl-CoA + Acetoacetate <=> Succinate + Acetoacetyl-CoA (R00410, EC 2.8.3.5). Catalysed by 3-oxoacid CoA-transferase: ACET3X_001277 (96081599), ACET3X_007034 (96087356), ACET3X_007632 (96087954).
- Acetoacetyl-CoA <=> Acetoacetate. ATP + Acetoacetate + CoA <=> AMP + Diphosphate + Acetoacetyl-CoA (R01357, EC 6.2.1.16). Catalysed by acetoacetyl-CoA synthetase: ACET3X_003502 (96083824), ACET3X_004320 (96084642).
- Acetoacetyl-CoA <=> (S)-3-Hydroxybutanoyl-CoA. (S)-3-Hydroxybutanoyl-CoA + NADP+ <=> Acetoacetyl-CoA + NADPH + H+ (R01976, EC 1.1.1.157). Catalysed by 3-hydroxybutyryl-CoA dehydrogenase: ACET3X_000081.
- Episterol <=> 5,7,24(28)-Ergostatrienol. Episterol + 2 Ferrocytochrome b5 + Oxygen + 2 H+ <=> 5,7,24(28)-Ergostatrienol + 2 Ferricytochrome b5 + 2 H2O (R07505). Catalysed by Delta7-sterol 5-desaturase: ACET3X_008174.
- Carnosine <=> beta-Alanyl-N(pi)-methyl-L-histidine. S-Adenosyl-L-methionine + Carnosine <=> S-Adenosyl-L-homocysteine + beta-Alanyl-N(pi)-methyl-L-histidine (R02144, EC 2.1.1.22). Catalysed by carnosine N-methyltransferase: ACET3X_001267 (96081589).
- 3-Oxopropanoate <=> beta-Alanine. beta-Alanine + 2-Oxoglutarate <=> 3-Oxopropanoate + L-Glutamate (R00908, EC 2.6.1.19). Catalysed by 4-aminobutyrate aminotransferase: ACET3X_001009; 4-aminobutyrate aminotransferase / (S)-3-amino-2-methylpropionate transaminase: ACET3X_005716.
- Methylmalonate <=> (R)-Methylmalonyl-CoA. Methylmalonate + CoA + ATP <=> (R)-Methylmalonyl-CoA + AMP + Diphosphate (R03383, EC 6.2.1.-). Catalysed by malonyl-CoA/methylmalonyl-CoA synthetase: ACET3X_005115 (96085437).
- Propanoyl-CoA <=> 2-Methylacetoacetyl-CoA. Propanoyl-CoA + Acetyl-CoA <=> CoA + 2-Methylacetoacetyl-CoA (R00927, EC 2.3.1.16). Catalysed by acetyl-CoA acyltransferase 1: ACET3X_000037, ACET3X_001739, ACET3X_006186, ACET3X_007036.
- Propanoyl-CoA <=> Enzyme N6-(S-propyldihydrolipoyl)lysine. Propanoyl-CoA + Enzyme N6-(dihydrolipoyl)lysine <=> CoA + Enzyme N6-(S-propyldihydrolipoyl)lysine (R10998, EC 2.3.1.168). Catalysed by 2-oxoisovalerate dehydrogenase E2 component (dihydrolipoyl transacylase): ACET3X_009842.
- 2,5-Dichloro-4-oxohex-2-enedioate <=> 2,5-Dichloro-carboxymethylenebut-2-en-4-olide. 2,5-Dichloro-carboxymethylenebut-2-en-4-olide + H2O <=> 2,5-Dichloro-4-oxohex-2-enedioate (R06835, EC 3.1.1.45). Catalysed by carboxymethylenebutenolidase: ACET3X_005592 (96085914), ACET3X_006386 (96086708).
- L-Glutamate <=> L-Glutamine. L-Glutamine + H2O <=> L-Glutamate + Ammonia (R00256, EC 6.3.5.5). Catalysed by carbamoyl-phosphate synthase large subunit: ACET3X_006636; carbamoyl-phosphate synthase small subunit: ACET3X_005182; carbamoyl-phosphate synthase / aspartate carbamoyltransferase: ACET3X_002702.
- 2-Oxoglutaramate <=> 2-Oxoglutarate. 2-Oxoglutaramate + H2O <=> 2-Oxoglutarate + Ammonia (R00269, EC 3.5.1.3). Catalysed by omega-amidase: ACET3X_006972 (96087294).
- 2-Oxoglutarate <=> L-Glutamate. 2 L-Glutamate + NAD+ <=> L-Glutamine + 2-Oxoglutarate + NADH + H+ (R00093, EC 1.4.1.14). Catalysed by glutamate synthase (NADH): ACET3X_006094 (96086416).
- L-Glutamate <=> (S)-1-Pyrroline-5-carboxylate. (S)-1-Pyrroline-5-carboxylate + NAD+ + 2 H2O <=> L-Glutamate + NADH + H+ (R00707, EC 1.2.1.88). Catalysed by 1-pyrroline-5-carboxylate dehydrogenase: ACET3X_009309, ACET3X_009740.
- 2-Oxoglutarate <=> L-Glutamate. L-Glutamate + NAD+ + H2O <=> 2-Oxoglutarate + Ammonia + NADH + H+ (R00243, EC 1.4.1.2). Catalysed by glutamate dehydrogenase: ACET3X_003615 (96083937).
- Glycine + 2-Oxoglutarate <=> Glyoxylate + L-Glutamate. Glycine + H2O + Oxygen <=> Glyoxylate + Ammonia + Hydrogen peroxide (R00366, EC 1.4.3.3). Catalysed by D-amino-acid oxidase: ACET3X_003063 (96083385), ACET3X_004429 (96084751), ACET3X_007088 (96087410).
- Glyoxylate <=> Glycolate. Glycolate + NADP+ <=> Glyoxylate + NADPH + H+ (R00465, EC 1.1.1.79). Catalysed by glyoxylate/hydroxypyruvate reductase: ACET3X_002878.
- Glyoxylate <=> (4R)-4-Hydroxy-2-oxoglutarate. (4R)-4-Hydroxy-2-oxoglutarate <=> Pyruvate + Glyoxylate (R00471, EC 4.1.3.16). Catalysed by 4-hydroxy-2-oxoglutarate aldolase: ACET3X_001050 (96081372), ACET3X_006403 (96086725), ACET3X_008170 (96088492).
- (4R)-4-Hydroxy-2-oxoglutarate <=> L-erythro-4-Hydroxyglutamate. L-erythro-4-Hydroxyglutamate + 2-Oxoglutarate <=> (4R)-4-Hydroxy-2-oxoglutarate + L-Glutamate (R05052, EC 2.6.1.1). Catalysed by aspartate aminotransferase, cytoplasmic: ACET3X_000993; aspartate aminotransferase, mitochondrial: ACET3X_008917.
- L-erythro-4-Hydroxyglutamate <=> L-1-Pyrroline-3-hydroxy-5-carboxylate. L-1-Pyrroline-3-hydroxy-5-carboxylate + NAD+ + 2 H2O <=> L-erythro-4-Hydroxyglutamate + NADH + H+ (R04444, EC 1.2.1.88). Catalysed by 1-pyrroline-5-carboxylate dehydrogenase: ACET3X_009309, ACET3X_009740.
- L-erythro-4-Hydroxyglutamate <=> L-1-Pyrroline-3-hydroxy-5-carboxylate. L-1-Pyrroline-3-hydroxy-5-carboxylate + NADP+ + 2 H2O <=> L-erythro-4-Hydroxyglutamate + NADPH + H+ (R04445, EC 1.2.1.88). Catalysed by 1-pyrroline-5-carboxylate dehydrogenase: ACET3X_009309, ACET3X_009740.
- L-erythro-4-Hydroxyglutamate <=> L-4-Hydroxyglutamate semialdehyde. L-erythro-4-Hydroxyglutamate + NADH + H+ <=> L-4-Hydroxyglutamate semialdehyde + NAD+ + H2O (R05051, EC 1.2.1.88). Catalysed by 1-pyrroline-5-carboxylate dehydrogenase: ACET3X_009309, ACET3X_009740.
- L-Serine + Glyoxylate <=> Glycine + Hydroxypyruvate. L-Serine + Pyruvate <=> Hydroxypyruvate + L-Alanine (R00585, EC 2.6.1.51). Catalysed by alanine-glyoxylate transaminase / serine-glyoxylate transaminase / serine-pyruvate transaminase: ACET3X_004115.
- Pyridoxine <=> Pyridoxine phosphate. ATP + Pyridoxine <=> ADP + Pyridoxine phosphate (R01909, EC 2.7.1.35). Catalysed by pyridoxine kinase: ACET3X_007060 (96087382).
- Glycine <=> L-Threonine. L-Threonine <=> Glycine + Acetaldehyde (R00751, EC 4.1.2.48). Catalysed by threonine aldolase: ACET3X_006792 (96087114).
- alpha-Aminopropiononitrile <=> Alanine. alpha-Aminopropiononitrile + 2 H2O <=> Alanine + Ammonia (R03542, EC 3.5.5.1). Catalysed by nitrilase: ACET3X_001412 (96081734), ACET3X_001848 (96082170), ACET3X_004348 (96084670), ACET3X_004594 (96084916).
- gamma-Amino-gamma-cyanobutanoate <=> Glutamate. gamma-Amino-gamma-cyanobutanoate + 2 H2O <=> Glutamate + Ammonia (R01887, EC 3.5.5.1). Catalysed by nitrilase: ACET3X_001412, ACET3X_001848, ACET3X_004348, ACET3X_004594.
- Pyruvate <=> (S)-Lactate. (S)-Lactate + 2 Ferricytochrome c <=> Pyruvate + 2 Ferrocytochrome c + 2 H+ (R00196, EC 1.1.2.3). Catalysed by L-lactate dehydrogenase (cytochrome): ACET3X_001226 (96081548), ACET3X_001992 (96082314).
- Acetate <=> Acetyl-CoA. Acetyl-CoA + H2O <=> CoA + Acetate (R00227, EC 3.1.2.1). Catalysed by acetyl-CoA hydrolase: ACET3X_005855 (96086177).
- Acetate <=> Acetyl adenylate. ATP + Acetate <=> Diphosphate + Acetyl adenylate (R00316, EC 6.2.1.1). Catalysed by acetyl-CoA synthetase: ACET3X_009052.
- Acetyl adenylate <=> Acetyl-CoA. Acetyl adenylate + CoA <=> AMP + Acetyl-CoA (R00236, EC 6.2.1.1). Catalysed by acetyl-CoA synthetase: ACET3X_009052.
- Acetaldehyde <=> Acetate. Acetaldehyde + NAD+ + H2O <=> Acetate + NADH + H+ (R00710, EC 1.2.1.3). Catalysed by aldehyde dehydrogenase (NAD+): ACET3X_002223, ACET3X_003665, ACET3X_005047, ACET3X_008377, ACET3X_008817, ACET3X_009888.
- Pyruvate <=> (R)-Lactate. (R)-Lactate + 2 Ferricytochrome c <=> Pyruvate + 2 Ferrocytochrome c + 2 H+ (R00197, EC 1.1.2.4). Catalysed by D-lactate dehydrogenase (cytochrome): ACET3X_005451 (96085773), ACET3X_006881 (96087203), ACET3X_007919 (96088241).
- Acetyl phosphate <=> Acetate. Acetyl phosphate + H2O <=> Acetate + Orthophosphate (R00317, EC 3.6.1.7). Catalysed by acylphosphatase: ACET3X_007482 (96087804).
- Pyruvate <=> Acetyl-CoA. Pyruvate + CoA + NAD+ <=> Acetyl-CoA + CO2 + NADH + H+ (R00209, EC 1.2.1.104). Catalysed by pyruvate dehydrogenase E1 component subunit alpha: ACET3X_005262 (96085584); pyruvate dehydrogenase E1 component subunit beta: ACET3X_000183 (96080505); pyruvate dehydrogenase E2 component (dihydrolipoyllysine-residue acetyltransferase): ACET3X_005816 (96086138).
- Pyruvate <=> (S)-Lactate. (S)-Lactate + NAD+ <=> Pyruvate + NADH + H+ (R00703, EC 1.1.1.27). Catalysed by L-lactate dehydrogenase: ACET3X_008099 (96088421).
- Pyruvate <=> L-Cysteine. L-Cysteine + H2O <=> Hydrogen sulfide + Pyruvate + Ammonia (R00782, EC 4.4.1.1, 4.4.1.13). Catalysed by cystathionine gamma-lyase: ACET3X_006587; cysteine-S-conjugate beta-lyase: ACET3X_001033.
- L-Cystine <=> Thiocysteine. L-Cystine + H2O <=> Pyruvate + Ammonia + Thiocysteine (R02408, EC 4.4.1.1, 4.4.1.13). Catalysed by cystathionine gamma-lyase: ACET3X_006587; cysteine-S-conjugate beta-lyase: ACET3X_001033.
- L-Cysteate <=> 3-Sulfopyruvate. L-Cysteate + 2-Oxoglutarate <=> 3-Sulfopyruvate + L-Glutamate (R02433, EC 2.6.1.1). Catalysed by aspartate aminotransferase, cytoplasmic: ACET3X_000993; aspartate aminotransferase, mitochondrial: ACET3X_008917.
- Pyruvate <=> Mercaptopyruvate. Mercaptopyruvate + Thioredoxin <=> Hydrogen sulfide + Pyruvate + Thioredoxin disulfide (R03105, EC 2.8.1.2). Catalysed by thiosulfate/3-mercaptopyruvate sulfurtransferase: ACET3X_004998 (96085320).
- 3-Sulfinylpyruvate <=> 3-Sulfino-L-alanine. 3-Sulfino-L-alanine + 2-Oxoglutarate <=> 3-Sulfinylpyruvate + L-Glutamate (R02619, EC 2.6.1.1). Catalysed by aspartate aminotransferase, cytoplasmic: ACET3X_000993; aspartate aminotransferase, mitochondrial: ACET3X_008917.
- 3-Sulfino-L-alanine <=> L-Cysteine. L-Cysteine + Oxygen <=> 3-Sulfino-L-alanine (R00893, EC 1.13.11.20). Catalysed by cysteine dioxygenase: ACET3X_004466 (96084788).
- L-Cysteine + [Enzyme]-cysteine <=> [Enzyme]-S-sulfanylcysteine. [Enzyme]-cysteine + L-Cysteine <=> [Enzyme]-S-sulfanylcysteine + L-Alanine (R07460, EC 2.8.1.7). Catalysed by cysteine desulfurase: ACET3X_003457 (96083779).
